One subsystem of 645463.57.PATRIC.KEGGprot.bhi (csbl/cdifficile_diet_interactions), a genome-scale metabolic model of an organism or community that the file does not name: 9 reactions and 18 genes.
The model file names no subsystems; reactions are grouped by the subsystem or pathway that their identifiers have in BiGG, VMH, KEGG or MetaCyc, so a group may be only a fragment of its pathway.
Gene identifiers with a prefix, such as cdc:CD196_3397, appear to be sequence matches in KEGG and can belong to other species.

- 2-Phosphoglycolate + H2O => Glycolate + Phosphate in the cytosol. Phosphoglycolate Phosphatase, Glyoxysomal (EC 3.1.3.18), encoded by cdc:CD196_3397 or cdc:CD196_2412.
- O2 + Glycolate => H2O2 + Glyoxalate in the cytosol. (S)-2-Hydroxy-Acid Oxidase (EC 1.1.3.15), encoded by bts:Btus_1991 or cdf:CD630_11730.
- 4-Hydroxy-2-oxoglutarate <=> Glyoxalate + Pyruvate in the cytosol. 2-Keto-4-Hydroxyglutaric Aldolase (EC 4.1.3.16, 4.1.3.42), encoded by cdc:CD196_3441.
- Oxalate + H+ => CO2 + Formate in the cytosol. Oxalate Decarboxylase (EC 4.1.1.2), encoded by bbar:RHAL1_03023.
- NAD + Formate => NADH + CO2 in the cytosol. Nad+ Oxidoreductase (EC 1.17.1.9, 1.2.1.2), encoded by laqu:R2C4_16760 or colw:A3Q33_18170 or soh:D1869_01445 or chv:CHELV3228_0140 or tos:Theos_1375.
- NAD + Glycine + Tetrahydrofolate <=> NADH + CO2 + NH3 + 5-10-Methylenetetrahydrofolate in the cytosol. Aminomethyltransferase (EC 1.4.4.2, 1.8.1.4, 2.1.2.10), encoded by cdc:CD196_1580 or cdc:CD196_0040 or cdc:CD196_1581 or cdf:CD630_07290 or cdc:CD196_0669.
- NADP + Glycerate <=> Tartronate semialdehyde + NADPH + H+ in the cytosol. (R)-Glycerate:NADP+ oxidoreductase (EC 1.1.1.60), encoded by cdc:CD196_2655.
- NAD + Glycerate <=> NADH + H+ + Tartronate semialdehyde in the cytosol. 2-Hydroxy-3-Oxopropionate Reductase (EC 1.1.1.60), encoded by cdc:CD196_2655.
- 2 H2O2 => 2 H2O + O2 in the cytosol. CAT (EC 1.11.1.21, 1.11.1.6), encoded by rsa:RSal33209_0845.

Genes: cdc:CD196_3397, cdc:CD196_2412, cdc:CD196_3441, bbar:RHAL1_03023, cdc:CD196_1580, cdc:CD196_0040, cdc:CD196_1581, cdf:CD630_07290, cdc:CD196_0669, laqu:R2C4_16760, colw:A3Q33_18170, soh:D1869_01445, chv:CHELV3228_0140, tos:Theos_1375, bts:Btus_1991, cdf:CD630_11730, cdc:CD196_2655, rsa:RSal33209_0845

Subsystem: Glyoxylate and dicarboxylate metabolism